1946415.0 (lanl/friendlyNets): Arginine and proline metabolism
Organism: Dialister sp. UBA1703
14 reactions and 13 genes.
The model file names no subsystems; reactions are grouped by the subsystem or pathway that their identifiers have in BiGG, VMH, KEGG or MetaCyc, so a group may be only a fragment of its pathway.

reaction | equation | compartment | EC | gene rule | PMID
rxn00470_c0: L-ornithine carboxy-lyase (putrescine-forming) | Ornithine + H+ -> Putrescine + CO2 | cytosol | 4.1.1.17 | MCI6791767.1 | -
rxn01637_c0: N2-Acetyl-L-ornithine:2-oxoglutarate aminotransferase | N-Acetylornithine + 2-Oxoglutarate <-> 2-Acetamido-5-oxopentanoate + L-Glutamate | cytosol | 2.6.1.11 | MCI6791790.1 | -
rxn00179_c0: ATP:L-glutamate 5-phosphotransferase | L-Glutamate + ATP -> L-Glutamyl 5-phosphate + ADP | cytosol | 2.7.2.11 | MCI6792129.1 | -
rxn02373_c0: L-glutamate-5-semialdehyde:NADP+ 5-oxidoreductase (phosphorylating) | NADPH + H+ + L-Glutamyl 5-phosphate -> L-Glutamate5-semialdehyde + NADP + Phosphate | cytosol | 1.2.1.41 | MCI6791859.1 | -
rxn02374_c0: L-glutamate 5-semialdehyde dehydratase (spontaneous) | L-Glutamate5-semialdehyde -> H2O + H+ + 1-Pyrroline-5-carboxylate | cytosol | - | - | -
rxn00931_c0: L-Proline:NADP+ 5-oxidoreductase | NADP + L-Proline <-> 1-Pyrroline-5-carboxylate + NADPH + 2 H+ | cytosol | 1.5.1.2 | MCI6792453.1 | -
rxn00929_c0: L-Proline:NAD+ 5-oxidoreductase | NAD + L-Proline <-> NADH + 2 H+ + 1-Pyrroline-5-carboxylate | cytosol | 1.5.1.2 | MCI6792453.1 | -
rxn00192_c0: Acetyl-CoA:L-glutamate N-acetyltransferase | Acetyl-CoA + L-Glutamate -> N-Acetyl-L-glutamate + CoA + H+ | cytosol | 2.3.1.1 | MCI6792476.1 | -
rxn01917_c0: ATP:N-acetyl-L-glutamate 5-phosphotransferase | ATP + N-Acetyl-L-glutamate <-> n-acetylglutamyl-phosphate + ADP | cytosol | 2.7.2.8 | MCI6791791.1 or MCI6792229.1 | -
rxn02465_c0: N-acetyl-L-glutamate-5-semialdehyde:NADP+ 5-oxidoreductase (phosphrylating) | NADPH + H+ + n-acetylglutamyl-phosphate -> NADP + Phosphate + 2-Acetamido-5-oxopentanoate | cytosol | 1.2.1.38 | MCI6792228.1 | -
rxn02275_c0: 4-Guanidinobutanamide amidohydrolase | 4-Guanidinobutanamide + H2O -> 4-Guanidinobutanoate + NH3 | cytosol | 3.5.1.4 | MCI6792123.1 or MCI6791676.1 | -
rxn01459_c0: 4-Aminobutyraldehyde:NAD+ oxidoreductase | 4-Aminobutanal + H2O + NADP -> GABA + NADPH + 2 H+ | cytosol | 1.2.1.3 | MCI6791749.1 | -
rxn01851_c0: 4-aminobutanal:NAD+ 1-oxidoreductase | H2O + NAD + 4-Aminobutanal -> NADH + 2 H+ + GABA | cytosol | 1.2.1.-, 1.2.1.19, 1.2.1.3 | MCI6791749.1 | -
rxn01019_c0: Carbamoyl-phosphate:L-ornithine carbamoyltransferase | Ornithine + Carbamoylphosphate -> Phosphate + H+ + Citrulline | cytosol | 2.1.3.3 | MCI6792227.1 | -

Genes: MCI6792129.1, MCI6792476.1, MCI6791767.1, MCI6791790.1, MCI6792123.1, MCI6791676.1, MCI6791791.1, MCI6792229.1, MCI6792453.1, MCI6791749.1, MCI6791859.1, MCI6792228.1, MCI6792227.1